Phosphatidylethanolamine Biosynthesis PE(22:0/PGD1) (SMP0127572, PW129191)

Organism: Homo sapiens
Category: Metabolite Pathway / Metabolic

Description:
Phosphatidylethanolamines (PE) are a class of phospholipids that incorporate a phosphoric acid headgroup into a diacylglycerol backbone. They are the second most abundant phospholipid in eukaryotic cell membranes, and contrary to phosphatidylcholine, it is concentrated with phosphatidylserine in the cell membrane's inner leaflet. In Homo sapiens, there exist two phosphatidylethanolamine biosynthesis pathways. In the visualization, all enzymes that are dark green in colour are membrane-localized. The first pathway synthesizes phosphatidylethanolamine from ethanolamine via the Kennedy pathway. First, the cytosol-localized enzyme choline/ethanolamine kinase catalyzes the conversion of choline into phosphocholine. Second, choline-phosphate cytidylyltransferase, localized to the endoplasmic reticulum membrane, catalyzes the conversion of phosphocholine to CDP-choline. Last, choline/ethanolaminephosphotransferase catalyzes phosphatidylcholine biosynthesis from CDP-choline. It requires either magnesium or manganese ions as cofactors. Phosphatidylethanolamine is also synthesized from phosphatidylserine at the mitochondrial inner membrane by phosphatidylserine decarboxylase. Phosphatidylserine, itself, is synthesized using a base-exchange reaction with phosphatidylcholine. This reaction is catalyzed by phosphatidylserine synthase which is located in the endoplasmic reticulum membrane.

Proteins:
Choline/ethanolamine kinase (CHKB, Q9Y259); Ethanolamine-phosphate cytidylyltransferase (PCYT2, Q99447); PhosphatidylSerine SYnthase; Choline/EthanolaminePhosphoTransferase

Genes in the diagram:
CHKA, PTDSS1, PISD, CEPT1

Metabolites:
Adenosine diphosphate; Adenosine triphosphate; Carbon dioxide; CDP-ethanolamine; Choline; Cytidine monophosphate; Cytidine triphosphate; Ethanolamine; Hydrogen Ion; L-Serine; O-Phosphoethanolamine; Phosphatidylcholine; Pyrophosphate

Reactions among these elements:
1. Ethanolamine + Adenosine triphosphate => O-Phosphoethanolamine + Adenosine diphosphate + Hydrogen Ion; enzyme: Choline/ethanolamine kinase (CHKA)
2. Cytidine triphosphate + O-Phosphoethanolamine => Pyrophosphate + CDP-ethanolamine; enzyme: Ethanolamine-phosphate cytidylyltransferase (PCYT2)

References:
PMID 22791820, PMID 10893425, PMID 19915674, PMID 1618328, PMID 16554811, PMID 15489334, PMID 9083101, PMID 14702039